One subsystem of Ligilactobacillus_salivarius_MAG_01__testmultiplegenomes.RAST.fbamodel (TheMEMOLab/SalmonMicrobialGenomeAtlas_SMGA), a genome-scale metabolic model of Ligilactobacillus salivarius: 8 reactions and 6 genes.
The model file names no subsystems; reactions are grouped by the subsystem or pathway that their identifiers have in BiGG, VMH, KEGG or MetaCyc, so a group may be only a fragment of its pathway.

1. ATP:NAD+ 2'-phosphotransferase, EC 2.7.1.23
   ATP + NAD ⇌ NADP + ADP + H+  (cytosol_0)
   Genes: Ligilactobacillus_salivarius_MAG_01__testmultiplegenomes.RAST.CDS.1693

2. Nicotinamide amidohydrolase, EC 3.5.1.19, 3.5.1.4
   H2O + Nicotinamide → NH3 + Niacin  (cytosol_0)
   Genes: Ligilactobacillus_salivarius_MAG_01__testmultiplegenomes.RAST.CDS.360

3. nicotinic acid mononucleotide pyrophosphorylase, EC 2.4.2.11, 6.3.4.21
   H2O + ATP + PRPP + Niacin → ADP + Phosphate + PPi + H+ + Nicotinate ribonucleotide  (cytosol_0)
   Genes: Ligilactobacillus_salivarius_MAG_01__testmultiplegenomes.RAST.CDS.1097

4. Nicotinate D-ribonucleotide phosphohydrolase, EC 3.1.3.5
   H2O + Nicotinate ribonucleotide → Phosphate + Nicotinate D-ribonucleoside  (cytosol_0)
   Genes: Ligilactobacillus_salivarius_MAG_01__testmultiplegenomes.RAST.CDS.439

5. ATP:nicotinamide-nucleotide adenylyltransferase, EC 2.7.7.1, 2.7.7.18
   ATP + Nicotinate ribonucleotide ⇌ PPi + Deamido-NAD  (cytosol_0)
   Genes: Ligilactobacillus_salivarius_MAG_01__testmultiplegenomes.RAST.CDS.783

6. deamido NAD plus ammonia ligase AMP forming, EC 6.3.1.5, 6.3.5.1
   ATP + NH3 + Deamido-NAD → NAD + PPi + AMP + 2 H+  (cytosol_0)
   Genes: Ligilactobacillus_salivarius_MAG_01__testmultiplegenomes.RAST.CDS.1098

7. Nicotinate D ribonucleotide diphosphate phosphoribosyltransferase, EC 2.4.2.11
   PPi + Nicotinate ribonucleotide ⇌ PRPP + Niacin  (cytosol_0)
   Genes: Ligilactobacillus_salivarius_MAG_01__testmultiplegenomes.RAST.CDS.1097

8. ATP:nicotinamide-nucleotide adenylyltransferase, EC 2.7.7.1, 2.7.7.18
   ATP + Nicotinamide ribonucleotide → NAD + PPi  (cytosol_0)
   Genes: Ligilactobacillus_salivarius_MAG_01__testmultiplegenomes.RAST.CDS.783

Subsystem: Nicotinate and nicotinamide metabolism